SRR9205627.asm1 (Gibbons-Lab/2021_microbiome_course_data): Oxidoreduction of electron transfer metabolites
Organism: an organism or community that the file does not name
3 reactions and 4 genes.
The model file names no subsystems; reactions are grouped by the subsystem or pathway that their identifiers have in BiGG, VMH, KEGG or MetaCyc, so a group may be only a fragment of its pathway.

1. FNRR3
   Oxidized ferredoxin + Hydrogen -> Reduced ferredoxin + 2 H+  (cytosol)
   Genes: k141_100_18 or k141_73_32

2. NADH dehydrogenase (ubiquinone-8 & 3.5 protons), EC 1.6.5.3
   4.5 H+ [cytosol] + Nicotinamide adenine dinucleotide - reduced [cytosol] + Ubiquinone-8 [cytosol] -> 3.5 H+ [extracellular space] + Nicotinamide adenine dinucleotide [cytosol] + Ubiquinol-8 [cytosol]
   Genes: k141_100_17 and k141_100_18 and k141_100_19

3. Succinyl-coA reductase (NADPH), EC 1.2.1.76
   H+ + Nicotinamide adenine dinucleotide phosphate - reduced + Succinyl-CoA <-> Coenzyme A + Nicotinamide adenine dinucleotide phosphate + Succinic semialdehyde  (cytosol)